# Cardiolipin Biosynthesis CL(a-13:0/18:2(9Z,11Z)/a-25:0/i-13:0) (SMP0043418, PW044322)

Organism: Homo sapiens
Category: Metabolite Pathway / Disease

## Summary
Cardiolipin (CL) is an important component of the inner mitochondrial membrane where it constitutes about 20% of the total lipid composition. It is essential for the optimal function of numerous enzymes that are involved in mitochondrial energy metabolism. (Wikipedia) Cardiolipin biosynthesis occurs mainly in the mitochondria, but there also exists an alternative synthesis route for CDP-diacylglycerol that takes place in the endoplasmic reticulum. This second route may supplement this pathway. All membrane-localized enzymes are coloured dark green in the image. First, dihydroxyacetone phosphate (or glycerone phosphate) from glycolysis is used by the cytosolic enzyme glycerol-3-phosphate dehydrogenase [NAD(+)] to synthesize sn-glycerol 3-phosphate. Second, the mitochondrial outer membrane enzyme glycerol-3-phosphate acyltransferase esterifies an acyl-group to the sn-1 position of sn-glycerol 3-phosphate to form 1-acyl-sn-glycerol 3-phosphate (lysophosphatidic acid or LPA). Third, the enzyme 1-acyl-sn-glycerol-3-phosphate acyltransferase converts LPA into phosphatidic acid (PA or 1,2-diacyl-sn-glycerol 3-phosphate) by esterifying an acyl-group to the sn-2 position of the glycerol backbone. PA is then transferred to the inner mitochondrial membrane to continue cardiolipin synthesis. Fourth, magnesium-dependent phosphatidate cytidylyltransferase catalyzes the conversion of PA into CDP-diacylglycerol. Fifth, CDP-diacylglycerol--glycerol-3-phosphate 3-phosphatidyltransferase synthesizes phosphatidylglycerophosphate (PGP). Sixth, phosphatidylglycerophosphatase and protein-tyrosine phosphatase dephosphorylates PGP to form phosphatidylglycerol (PG). Last, cardiolipin synthase catalyzes the synthesis of cardiolipin by transferring a phosphatidyl group from a second CDP-diacylglycerol to PG. It requires a divalent metal cation cofactor. Newly synthesized cardiolipins undergo remodeling, a process carried out by the enzyme tafazzin. A mutated tafazzin gene disrupts this post-synthetic remodeling and causes Barth syndrome (BTHS), an X-linked human disease (PMID: 16973164). BTHS patients seem to lack acyl specificity and consequently, many potential cardiolipin species can exist (PMID: 16226238).

## Steps
1. NADH + Dihydroxyacetone phosphate + Hydrogen Ion => NAD + Glycerol 3-phosphate; catalyst: Glycerol-3-phosphate dehydrogenase [NAD(+)], cytoplasmic (GPD1)
2. Anteisotridecanoyl-CoA + Glycerol 3-phosphate => Coenzyme A + LPA(a-13:0/0:0); catalyst: Glycerol-3-phosphate acyltransferase 1, mitochondrial (GPAM)
3. LPA(a-13:0/0:0) + (9Z,11Z)-Octadecadienoyl-CoA => Coenzyme A + PA(a-13:0/18:2(9Z,11Z)); catalyst: 1-acyl-sn-glycerol-3-phosphate acyltransferase epsilon (AGPAT5)
4. Cytidine triphosphate + PA(a-13:0/18:2(9Z,11Z)) => CDP-DG(a-13:0/18:2(9Z,11Z)) + Pyrophosphate; catalyst: Phosphatidate cytidylyltransferase 2 (CDS2); EC 2.7.7.41
5. CDP-DG(a-13:0/18:2(9Z,11Z)) + Glycerol 3-phosphate => Cytidine monophosphate + PGP(a-13:0/18:2(9Z,11Z)); catalyst: CDP-diacylglycerol--glycerol-3-phosphate 3-phosphatidyltransferase, mitochondrial (PGS1); EC 2.7.8.5
6. Water + PGP(a-13:0/18:2(9Z,11Z)) => PG(a-13:0/18:2(9Z,11Z)) + Phosphate; catalyst: Phosphatidylglycerophosphatase and protein-tyrosine phosphatase 1 (PTPMT1)
7. CDP-DG(a-25:0/i-13:0) + PG(a-13:0/18:2(9Z,11Z)) => Cytidine monophosphate + CL(a-13:0/18:2(9Z,11Z)/a-25:0/i-13:0); catalyst: Cardiolipin synthase (CRLS1)

## Linked pathways
Glycolysis via Dihydroxyacetone phosphate

## Proteins
Phosphatidate cytidylyltransferase 2 (CDS2, O95674); Cardiolipin synthase (CRLS1, Q9UJA2); CDP-diacylglycerol--glycerol-3-phosphate 3-phosphatidyltransferase, mitochondrial (PGS1, Q32NB8); Glycerol-3-phosphate acyltransferase 1, mitochondrial (GPAM, Q9HCL2); Glycerol-3-phosphate dehydrogenase [NAD(+)], cytoplasmic (GPD1, P21695); Phosphatidylglycerophosphatase and protein-tyrosine phosphatase 1 (PTPMT1, Q8WUK0); 1-acyl-sn-glycerol-3-phosphate acyltransferase epsilon (AGPAT5, Q9NUQ2)

## Metabolites
(9Z,11Z)-Octadecadienoyl-CoA; Anteisotridecanoyl-CoA; CDP-DG(a-13:0/18:2(9Z,11Z)); CDP-DG(a-25:0/i-13:0); CL(a-13:0/18:2(9Z,11Z)/a-25:0/i-13:0); Coenzyme A; Cytidine monophosphate; Cytidine triphosphate; Dihydroxyacetone phosphate; Glycerol 3-phosphate; Hydrogen Ion; LPA(a-13:0/0:0); NAD; NADH; PA(a-13:0/18:2(9Z,11Z)); PG(a-13:0/18:2(9Z,11Z)); PGP(a-13:0/18:2(9Z,11Z)); Phosphate; Pyrophosphate; Water

## References
PMID 16678169, PMID 21173190, PMID 22409430, PMID 18238778, PMID 16460752, PMID 24549054, PMID 7772607, PMID 14702039, PMID 17974005